De Novo Triacylglycerol Biosynthesis TG(14:0/22:0/22:2(13Z,16Z)) (SMP0088307, PW089326)

Organism: Rattus norvegicus
Category: Metabolic

Description
A triglyceride (TG, triacylglycerol, TAG, or triacylglyceride) is an ester derived from glycerol and three fatty acids. Triglycerides are the main constituents of body fat in humans and other animals, as well as vegetable fat. They are also present in the blood to enable the bidirectional transference of adipose fat and blood glucose from the liver, and are a major component of human skin oils (Wikipedia). De novo biosynthesis of triglycerides is also known as the phosphatidic acid pathway, and it is mainly associated with the liver and adipose tissue. All membrane-localized enzymes are coloured dark green in the image. First, dihydroxyacetone phosphate (or glycerone phosphate) from glycolysis is used by the cytosolic enzyme glycerol-3-phosphate dehydrogenase [NAD(+)] to synthesize sn-glycerol 3-phosphate. Second, the mitochondrial outer membrane enzyme glycerol-3-phosphate acyltransferase esterifies an acyl-group to the sn-1 position of sn-glycerol 3-phosphate to form 1-acyl-sn-glycerol 3-phosphate (lysophosphatidic acid or LPA). The next three steps are localized to the endoplasmic reticulum membrane. The enzyme 1-acyl-sn-glycerol-3-phosphate acyltransferase converts LPA into phosphatidic acid (1,2-diacyl-sn-glycerol 3-phosphate) by esterifying an acyl-group to the sn-2 position of the glycerol backbone. Next, magnesium-dependent phosphatidate phosphatase catalyzes the conversion of phosphatidic acid into diacylglycerol. Last, the enzyme diacylglycerol O-acyltransferase synthesizes triacylglycerol from diacylglycerol and a fatty acyl-CoA.

Reactions
1. NADH + Dihydroxyacetone phosphate + Hydrogen Ion => NAD + Glycerol 3-phosphate; enzyme: Glycerol-3-phosphate dehydrogenase [NAD(+)], cytoplasmic (Gpd1l)
2. Tetradecanoyl-CoA + Glycerol 3-phosphate => Coenzyme A + LPA(14:0/0:0); enzyme: Glycerol-3-phosphate acyltransferase 2, mitochondrial (Gpat2)
3. Transport: LPA(14:0/0:0) [Mitochondrial Outer Membrane] => LPA(14:0/0:0) [Endoplasmic Reticulum Membrane]
4. LPA(14:0/0:0) + Docosanoyl-CoA => Coenzyme A + PA(14:0/22:0); enzyme: 1-acylglycerol-3-phosphate O-acyltransferase 1
5. Water + PA(14:0/22:0) => DG(14:0/22:0/0:0) + Phosphate; enzyme: Lipin 2
6. DG(14:0/22:0/0:0) + Docosadienoyl-CoA => Coenzyme A + TG(14:0/22:0/22:2(13Z,16Z)); enzyme: Diacylglycerol O-acyltransferase (Dgat1)

Linked pathways
Glycolysis via Dihydroxyacetone phosphate

Proteins
Glycerol-3-phosphate dehydrogenase [NAD(+)] (Gpd1l, D3ZAP9); Glycerol-3-phosphate acyltransferase 2, mitochondrial (Gpat2, D3ZI76); 1-acylglycerol-3-phosphate O-acyltransferase 1; Lipin 2; Diacylglycerol O-acyltransferase 1 (Dgat1, Q9ERM3)

Metabolites
Coenzyme A; DG(14:0/22:0/0:0); Dihydroxyacetone phosphate; Docosadienoyl-CoA; Docosanoyl-CoA; Glycerol 3-phosphate; Hydrogen Ion; LPA(14:0/0:0); NAD; NADH; PA(14:0/22:0); Phosphate; TG(14:0/22:0/22:2(13Z,16Z)); Tetradecanoyl-CoA; Water